One subsystem of ecoli (brunosate21-a11y/Metabolic-Modeling-Workflow.), a genome-scale metabolic model of an organism or community that the file does not name: 52 reactions and 110 genes.
The model file names no subsystems; reactions are grouped by the subsystem or pathway that their identifiers have in BiGG, VMH, KEGG or MetaCyc, so a group may be only a fragment of its pathway.

1. ATP synthase (four protons for one ATP) (periplasm), EC 3.6.3.14
   ADP [cytosol] + 4 H+ [periplasm] + Phosphate [cytosol] <=> ATP [cytosol] + H2O [cytosol] + 3 H+ [cytosol]
   Genes: (NP_418188.1 and NP_418189.1 and NP_418190.1 and NP_418192.1 and NP_418193.1) or (NP_418187.1 and NP_418188.1 and NP_418189.1 and NP_418190.1 and NP_418191.1 and NP_418192.1 and NP_418193.1 and NP_418194.1) or (NP_418187.1 and NP_418188.1 and NP_418189.1 and NP_418190.1 and NP_418191.1 and NP_418192.1 and NP_418193.1 and NP_418194.1 and NP_418195.2)
   MetaNetX MNXR96136

2. Cytochrome oxidase bd (ubiquinol-8: 2 protons) (periplasm)
   2 H+ [cytosol] + 0.5 O2 [cytosol] + Ubiquinol-8 [cytosol] => H2O [cytosol] + 2 H+ [periplasm] + Ubiquinone-8 [cytosol]
   Genes: NP_415497.1 or (NP_415261.2 and NP_415262.1) or (NP_415497.1 and NP_415498.1) or (NP_415261.2 and NP_415262.1 and YP_588444.1)
   MetaNetX MNXR97031

3. Cytochrome oxidase bo3 (ubiquinol-8: 4 protons) (periplasm)
   4 H+ [cytosol] + 0.5 O2 [cytosol] + Ubiquinol-8 [cytosol] => H2O [cytosol] + 4 H+ [periplasm] + Ubiquinone-8 [cytosol]
   Genes: (NP_414964.1 and NP_414965.1) or (NP_414963.1 and NP_414964.1 and NP_414965.1 and NP_414966.1)
   MetaNetX MNXR97036

4. Formate dehydrogenase (quinone-8) (periplasm)
   Formate [periplasm] + 2 H+ [cytosol] + Ubiquinone-8 [cytosol] => CO2 [periplasm] + H+ [periplasm] + Ubiquinol-8 [cytosol]
   Genes: (NP_415991.1 and NP_415992.1 and NP_415993.1) or (NP_415991.1 and NP_418328.1 and NP_418329.1) or (NP_418328.1 and NP_418329.1 and NP_418330.1)
   Rhea 29075, 29076; MetaNetX MNXR99478

5. Formate dehydrogenase (quinone-8) (periplasm), EC 1.2.2.1
   Formate [periplasm] + 2 H+ [cytosol] + Ubiquinone-8 [cytosol] => CO2 [cytosol] + H+ [periplasm] + Ubiquinol-8 [cytosol]
   Genes: (NP_415992.1 and NP_415993.1) or (NP_418328.1 and NP_418329.1)
   MetaNetX MNXR99479

6. Glycerol-3-phosphate dehydrogenase (ubiquinone-8)
   Glycerol 3-phosphate + Ubiquinone-8 => Dihydroxyacetone phosphate + Ubiquinol-8  (cytosol)
   Genes: NP_417884.1 or (NP_416744.1 and NP_416746.1) or (NP_416744.1 and NP_416745.1 and NP_416746.1)
   Rhea 28751, 28752; MetaNetX MNXR99880

7. Glucose dehydrogenase (ubiquinone-8 as acceptor) (periplasm)
   D-Glucose [periplasm] + H2O [periplasm] + Ubiquinone-8 [cytosol] => D-Gluconate [periplasm] + H+ [periplasm] + Ubiquinol-8 [cytosol]
   Genes: NP_414666.1 or NP_415358.1 or NP_418714.1
   MetaNetX MNXR100177

8. Hydrogenase (ubiquinone-8: 2 protons) (periplasm)
   Hydrogen [cytosol] + 2 H+ [cytosol] + Ubiquinone-8 [cytosol] => 2 H+ [periplasm] + Ubiquinol-8 [cytosol]
   Genes: (NP_415491.1 and NP_415492.1) or (NP_417468.1 and NP_417471.1) or (NP_415491.1 and NP_415492.1 and NP_415493.1) or (NP_417199.1 and NP_417201.1 and NP_417202.1) or (NP_417468.1 and NP_417469.1 and NP_417470.1 and NP_417471.1) or (NP_416982.1 and NP_417199.1 and NP_417200.1 and NP_417202.1 and NP_417203.1 and NP_417204.1) or (NP_417199.1 and NP_417200.1 and NP_417201.1 and NP_417202.1 and NP_417203.1 and NP_417204.1)
   Rhea 29059, 29060; MetaNetX MNXR100753

9. D-lactate dehydrogenase
   D-Lactate + Ubiquinone-8 => Pyruvate + Ubiquinol-8  (cytosol)
   Genes: NP_416637.1
   Rhea 29079, 29080; MetaNetX MNXR101039

10. Pyruvate oxidase
   H2O + Pyruvate + Ubiquinone-8 => Acetate + CO2 + Ubiquinol-8  (cytosol)
   Genes: NP_415392.1
   Rhea 29167, 29168; MetaNetX MNXR103067

11. L-Lactate dehydrogenase (ubiquinone), EC 1.1.2.3
   L-Lactate + Ubiquinone-8 => Pyruvate + Ubiquinol-8  (cytosol)
   Genes: NP_418062.1 or (NP_414840.1 and NP_414841.1 and NP_414842.4)
   MetaNetX MNXR101273

12. NADH dehydrogenase (ubiquinone-8 & 3 protons) (periplasm), EC 1.6.5.3
   4 H+ [cytosol] + NADH [cytosol] + Ubiquinone-8 [cytosol] => 3 H+ [periplasm] + NAD+ [cytosol] + Ubiquinol-8 [cytosol]
   Genes: (NP_416782.1 and NP_416784.1 and NP_416785.1 and NP_416789.2 and NP_416790.1) or (NP_416780.1 and NP_416781.1 and NP_416782.1 and NP_416783.1 and NP_416784.1 and NP_416785.1 and NP_416787.1 and NP_416788.1 and NP_416789.2 and NP_416790.1 and NP_416791.3) or (NP_416779.2 and NP_416780.1 and NP_416781.1 and NP_416782.1 and NP_416783.1 and NP_416784.1 and NP_416785.1 and NP_416786.4 and NP_416787.1 and NP_416788.1 and NP_416789.2 and NP_416790.1) or (NP_416780.1 and NP_416781.1 and NP_416782.1 and NP_416783.1 and NP_416784.1 and NP_416785.1 and NP_416786.4 and NP_416787.1 and NP_416788.1 and NP_416789.2 and NP_416790.1 and NP_416791.3) or (NP_416779.2 and NP_416780.1 and NP_416781.1 and NP_416782.1 and NP_416783.1 and NP_416784.1 and NP_416785.1 and NP_416786.4 and NP_416787.1 and NP_416788.1 and NP_416789.2 and NP_416790.1 and NP_416791.3)
   MetaNetX MNXR101864

13. NADH dehydrogenase (ubiquinone-8 )
   H+ + NADH + Ubiquinone-8 => NAD+ + Ubiquinol-8  (cytosol)
   Genes: NP_414588.1 or NP_415421.1 or NP_415524.1 or NP_415627.1 or NP_418169.1
   Rhea 29107, 29108; MetaNetX MNXR101872

14. NADPH Quinone Reductase (Ubiquinone-8)
   H+ + NADPH + Ubiquinone-8 => NADP+ + Ubiquinol-8  (cytosol)
   Genes: NP_415421.1 or NP_417500.1 or NP_418475.1
   Rhea 29111, 29112; MetaNetX MNXR101891

15. NAD transhydrogenase, EC 1.6.1.1, 1.6.1.2, 1.6.1.3
   NAD+ + NADPH => NADH + NADP+  (cytosol)
   Genes: NP_418397.2 or (NP_416119.1 and NP_416120.1)
   Rhea 11692, 11693; KEGG R00112; MetaNetX MNXR101898

16. Nitrate reductase (Ubiquinol-8) (periplasm)
   2 H+ [cytosol] + Nitrate [cytosol] + Ubiquinol-8 [cytosol] => H2O [cytosol] + 2 H+ [periplasm] + Nitrite [cytosol] + Ubiquinone-8 [cytosol]
   Genes: NP_415984.1 or (NP_415742.1 and NP_415743.1 and NP_415745.1) or (NP_415982.1 and NP_415984.1 and NP_415985.1) or (NP_415742.1 and NP_415743.1 and NP_415744.1 and NP_415745.1) or (NP_415982.1 and NP_415983.1 and NP_415984.1 and NP_415985.1)
   Rhea 29147, 29148; MetaNetX MNXR101986

17. Nitrite Reductase (NADH), EC 1.7.1.15, 1.7.1.4
   5 H+ + 3 NADH + Nitrite => 2 H2O + 3 NAD+ + Ammonium  (cytosol)
   Genes: NP_417824.1 or (NP_417824.1 and NP_417825.1)
   Rhea 24628, 24629; KEGG R00787; MetaNetX MNXR102062

18. Polyphosphate kinase
   ATP + Phosphate => ADP + Diphosphate  (cytosol)
   Genes: NP_416996.1

19. Polyphosphate kinase
   ATP + Diphosphate => ADP + Inorganic triphosphate  (cytosol)
   Genes: NP_416996.1

20. Quinol monooxygenase (Ubiquinol-8)
   2 O2 + Ubiquinol-8 => 2 H+ + 2 Superoxide anion + Ubiquinone-8  (cytosol)
   Genes: NP_417501.1
   Rhea 29175, 29176; MetaNetX MNXR103392

21. Succinate dehyrdogenase
   FADH2 + Ubiquinone-8 => FAD + Ubiquinol-8  (cytosol)
   Genes: NP_416214.1 and NP_417249.4
   MetaNetX MNXR104630

22. Succinate dehydrogenase (irreversible)
   Ubiquinone-8 + Succinate => Fumarate + Ubiquinol-8  (cytosol)
   Genes: (NP_415251.1 and NP_415252.1) or (NP_415250.1 and NP_415251.1 and NP_415252.1) or (NP_415249.1 and NP_415250.1 and NP_415251.1 and NP_415252.1)
   Rhea 29187, 29188; MetaNetX MNXR99641

23. Tetrathionate Dehydrogenase ubiquinone 8  periplasm
   Ubiquinol-8 [cytosol] + Tetrathionate [periplasm] => 2 H+ [periplasm] + Ubiquinone-8 [cytosol] + 2 Thiosulfate [periplasm]
   Genes: NP_416189.1
   MetaNetX MNXR104781

24. Thiosulfate Dehydrogenase menaquinone 8  periplasm
   2 H+ [periplasm] + Menaquinol 8 [cytosol] + Thiosulfate [periplasm] => Hydrogen sulfide [periplasm] + 2 H+ [cytosol] + Menaquinone 8 [cytosol] + Sulfite [periplasm]
   Genes: NP_416185.1 and NP_416186.4
   MetaNetX MNXR104960

25. Formate Dehydrogenase (menaquinone-8) (periplasm)
   Formate [periplasm] + 2 H+ [cytosol] + Menaquinone 8 [cytosol] => CO2 [periplasm] + H+ [periplasm] + Menaquinol 8 [cytosol]
   Genes: (NP_415991.1 and NP_415992.1 and NP_415993.1) or (NP_415991.1 and NP_418328.1 and NP_418329.1) or (NP_418328.1 and NP_418329.1 and NP_418330.1)
   MetaNetX MNXR99480

26. Cytochrome oxidase bd (menaquinol-8: 2 protons) (periplasm)
   2 H+ [cytosol] + Menaquinol 8 [cytosol] + 0.5 O2 [cytosol] => H2O [cytosol] + 2 H+ [periplasm] + Menaquinone 8 [cytosol]
   Genes: NP_415497.1 or (NP_415497.1 and NP_415498.1)
   MetaNetX MNXR97032

27. Formate Dehydrogenase (menaquinone-8) (periplasm), EC 1.2.2.1
   Formate [periplasm] + 2 H+ [cytosol] + Menaquinone 8 [cytosol] => CO2 [cytosol] + H+ [periplasm] + Menaquinol 8 [cytosol]
   Genes: (NP_415992.1 and NP_415993.1) or (NP_418328.1 and NP_418329.1)
   MetaNetX MNXR99481

28. Dimethyl sulfoxide reductase (Menaquinol 8) (periplasm)
   Dimethyl sulfoxide [periplasm] + Menaquinol 8 [cytosol] => Dimethyl sulfide [periplasm] + H2O [periplasm] + Menaquinone 8 [cytosol]
   Genes: NP_416189.1 or NP_416386.4 or (NP_415415.1 and NP_416105.4) or (NP_416386.4 and NP_416387.1) or (NP_415414.4 and NP_415415.1 and NP_415416.1)
   MetaNetX MNXR97530

29. Glycerol-3-phosphate dehydrogenase (menaquinone-8)
   Glycerol 3-phosphate + Menaquinone 8 => Dihydroxyacetone phosphate + Menaquinol 8  (cytosol)
   Genes: (NP_416744.1 and NP_416746.1) or (NP_416744.1 and NP_416745.1 and NP_416746.1)
   Rhea 29223, 29224; MetaNetX MNXR99881

30. Nitrate reductase (Menaquinol-8) (periplasm)
   2 H+ [cytosol] + Menaquinol 8 [cytosol] + Nitrate [cytosol] => H2O [cytosol] + 2 H+ [periplasm] + Menaquinone 8 [cytosol] + Nitrite [cytosol]
   Genes: NP_415984.1 or (NP_415742.1 and NP_415743.1 and NP_415745.1) or (NP_415982.1 and NP_415984.1 and NP_415985.1) or (NP_415742.1 and NP_415743.1 and NP_415744.1 and NP_415745.1) or (NP_415982.1 and NP_415983.1 and NP_415984.1 and NP_415985.1)
   Rhea 29139, 29140; MetaNetX MNXR101988

31. Hydrogenase (menaquinone8: 2 protons) (periplasm)
   Hydrogen [cytosol] + 2 H+ [cytosol] + Menaquinone 8 [cytosol] => 2 H+ [periplasm] + Menaquinol 8 [cytosol]
   Genes: (NP_415491.1 and NP_415492.1) or (NP_417468.1 and NP_417471.1) or (NP_415491.1 and NP_415492.1 and NP_415493.1) or (NP_417468.1 and NP_417469.1 and NP_417470.1 and NP_417471.1)
   Rhea 29051, 29052; MetaNetX MNXR100754

32. Quinol monooxygenase (menaquinol 8)
   Menaquinol 8 + 2 O2 => 2 H+ + Menaquinone 8 + 2 Superoxide anion  (cytosol)
   Genes: NP_417501.1
   Rhea 29183, 29184; MetaNetX MNXR103393

33. L-Lactate dehydrogenase (menaquinone), EC 1.1.2.3
   L-Lactate + Menaquinone 8 => Menaquinol 8 + Pyruvate  (cytosol)
   Genes: NP_418062.1 or (NP_414840.1 and NP_414841.1 and NP_414842.4)
   MetaNetX MNXR101275

34. Tetrathionate Dehydrogenase menaquinone 8  periplasm
   Menaquinol 8 [cytosol] + Tetrathionate [periplasm] => 2 H+ [periplasm] + Menaquinone 8 [cytosol] + 2 Thiosulfate [periplasm]
   Genes: NP_416189.1
   MetaNetX MNXR104779

35. NADH dehydrogenase (menaquinone-8 & 0 protons)
   H+ + Menaquinone 8 + NADH => Menaquinol 8 + NAD+  (cytosol)
   Genes: NP_414588.1 or NP_415524.1 or NP_415627.1 or NP_418169.1
   Rhea 29243, 29244; MetaNetX MNXR101863

36. Trimethylamine N-oxide reductase (menaquinol 8) (periplasm)
   H+ [periplasm] + Menaquinol 8 [cytosol] + Trimethylamine N-oxide [periplasm] => H2O [periplasm] + Menaquinone 8 [cytosol] + Trimethylamine [periplasm]
   Genes: NP_416386.4 or (NP_415516.1 and NP_415517.1) or (NP_416386.4 and NP_416387.1)
   MetaNetX MNXR104879

37. NADH dehydrogenase (menaquinone-8 & 3 protons) (periplasm), EC 1.6.5.3
   4 H+ [cytosol] + Menaquinone 8 [cytosol] + NADH [cytosol] => 3 H+ [periplasm] + Menaquinol 8 [cytosol] + NAD+ [cytosol]
   Genes: (NP_416782.1 and NP_416784.1 and NP_416785.1 and NP_416789.2 and NP_416790.1) or (NP_416780.1 and NP_416781.1 and NP_416782.1 and NP_416783.1 and NP_416784.1 and NP_416785.1 and NP_416787.1 and NP_416788.1 and NP_416789.2 and NP_416790.1 and NP_416791.3) or (NP_416779.2 and NP_416780.1 and NP_416781.1 and NP_416782.1 and NP_416783.1 and NP_416784.1 and NP_416785.1 and NP_416786.4 and NP_416787.1 and NP_416788.1 and NP_416789.2 and NP_416790.1) or (NP_416780.1 and NP_416781.1 and NP_416782.1 and NP_416783.1 and NP_416784.1 and NP_416785.1 and NP_416786.4 and NP_416787.1 and NP_416788.1 and NP_416789.2 and NP_416790.1 and NP_416791.3) or (NP_416779.2 and NP_416780.1 and NP_416781.1 and NP_416782.1 and NP_416783.1 and NP_416784.1 and NP_416785.1 and NP_416786.4 and NP_416787.1 and NP_416788.1 and NP_416789.2 and NP_416790.1 and NP_416791.3)
   MetaNetX MNXR101865

38. NADPH Quinone Reductase (Menaquinone-8)
   H+ + Menaquinone 8 + NADPH => Menaquinol 8 + NADP+  (cytosol)
   Genes: NP_417354.1 or NP_417500.1
   Rhea 29115, 29116; MetaNetX MNXR101892

39. Thiosulfate Dehydrogenase Demethylmenaquinol 8  periplasm
   2-Demethylmenaquinol 8 [cytosol] + 2 H+ [periplasm] + Thiosulfate [periplasm] => 2-Demethylmenaquinone 8 [cytosol] + Hydrogen sulfide [periplasm] + 2 H+ [cytosol] + Sulfite [periplasm]
   Genes: NP_416185.1 and NP_416186.4
   MetaNetX MNXR104961

40. Glycerol-3-phosphate dehydrogenase (demethylmenaquinone-8), EC 1.1.99.5
   2-Demethylmenaquinone 8 + Glycerol 3-phosphate => 2-Demethylmenaquinol 8 + Dihydroxyacetone phosphate  (cytosol)
   Genes: (NP_416744.1 and NP_416746.1) or (NP_416744.1 and NP_416745.1 and NP_416746.1)
   MetaNetX MNXR99882

41. Dimethyl sulfoxide reductase (Demethylmenaquinol 8) (periplasm)
   2-Demethylmenaquinol 8 [cytosol] + Dimethyl sulfoxide [periplasm] => 2-Demethylmenaquinone 8 [cytosol] + Dimethyl sulfide [periplasm] + H2O [periplasm]
   Genes: NP_416189.1 or NP_416386.4 or (NP_416386.4 and NP_416387.1) or (NP_415414.4 and NP_415415.1 and NP_415416.1)
   MetaNetX MNXR97532

42. Hydrogenase (Demethylmenaquinone-8: 2 protons) (periplasm), EC 1.18.99.1
   2-Demethylmenaquinone 8 [cytosol] + Hydrogen [cytosol] + 2 H+ [cytosol] => 2-Demethylmenaquinol 8 [cytosol] + 2 H+ [periplasm]
   Genes: (NP_415491.1 and NP_415492.1) or (NP_417468.1 and NP_417471.1) or (NP_415491.1 and NP_415492.1 and NP_415493.1) or (NP_417468.1 and NP_417469.1 and NP_417470.1 and NP_417471.1)
   MetaNetX MNXR100755

43. Tetrathionate Dehydrogenase Demethylmenaquinol 8 periplasm
   2-Demethylmenaquinol 8 [cytosol] + Tetrathionate [periplasm] => 2-Demethylmenaquinone 8 [cytosol] + 2 H+ [periplasm] + 2 Thiosulfate [periplasm]
   Genes: NP_416189.1
   MetaNetX MNXR104780

44. NADH dehydrogenase (demethylmenaquinone-8 & 3 protons) (periplasm), EC 1.6.5.3
   2-Demethylmenaquinone 8 [cytosol] + 4 H+ [cytosol] + NADH [cytosol] => 2-Demethylmenaquinol 8 [cytosol] + 3 H+ [periplasm] + NAD+ [cytosol]
   Genes: (NP_416782.1 and NP_416784.1 and NP_416785.1 and NP_416789.2 and NP_416790.1) or (NP_416780.1 and NP_416781.1 and NP_416782.1 and NP_416783.1 and NP_416784.1 and NP_416785.1 and NP_416787.1 and NP_416788.1 and NP_416789.2 and NP_416790.1 and NP_416791.3) or (NP_416779.2 and NP_416780.1 and NP_416781.1 and NP_416782.1 and NP_416783.1 and NP_416784.1 and NP_416785.1 and NP_416786.4 and NP_416787.1 and NP_416788.1 and NP_416789.2 and NP_416790.1) or (NP_416780.1 and NP_416781.1 and NP_416782.1 and NP_416783.1 and NP_416784.1 and NP_416785.1 and NP_416786.4 and NP_416787.1 and NP_416788.1 and NP_416789.2 and NP_416790.1 and NP_416791.3) or (NP_416779.2 and NP_416780.1 and NP_416781.1 and NP_416782.1 and NP_416783.1 and NP_416784.1 and NP_416785.1 and NP_416786.4 and NP_416787.1 and NP_416788.1 and NP_416789.2 and NP_416790.1 and NP_416791.3)
   MetaNetX MNXR101866

45. Trimethylamine N-oxide reductase (demethylmenaquinol 8) (periplasm)
   2-Demethylmenaquinol 8 [cytosol] + H+ [periplasm] + Trimethylamine N-oxide [periplasm] => 2-Demethylmenaquinone 8 [cytosol] + H2O [periplasm] + Trimethylamine [periplasm]
   Genes: NP_416386.4 or (NP_415516.1 and NP_415517.1) or (NP_416386.4 and NP_416387.1)
   MetaNetX MNXR104881

46. NADH dehydrogenase (demethylmenaquinone-8 & 0 protons)
   2-Demethylmenaquinone 8 + H+ + NADH => 2-Demethylmenaquinol 8 + NAD+  (cytosol)
   Genes: NP_414588.1 or NP_415524.1 or NP_415627.1 or NP_418169.1
   Rhea 30507, 30508; MetaNetX MNXR101876

47. NADPH Quinone Reductase (2-Demethylmenaquinone-8)
   2-Demethylmenaquinone 8 + H+ + NADPH => 2-Demethylmenaquinol 8 + NADP+  (cytosol)
   Genes: NP_417500.1
   Rhea 30511, 30512; MetaNetX MNXR101893

48. Thiosulfate Dehydrogenase ubiquinone 8  periplasm
   2 H+ [periplasm] + Ubiquinol-8 [cytosol] + Thiosulfate [periplasm] => Hydrogen sulfide [periplasm] + 2 H+ [cytosol] + Ubiquinone-8 [cytosol] + Sulfite [periplasm]
   Genes: NP_416185.1 and NP_416186.4
   MetaNetX MNXR104962

49. NAD(P) transhydrogenase (periplasm), EC 1.6.1.1
   2 H+ [periplasm] + NADH [cytosol] + NADP+ [cytosol] => 2 H+ [cytosol] + NAD+ [cytosol] + NADPH [cytosol]
   Genes: NP_416119.1 and NP_416120.1
   MetaNetX MNXR104805

50. Thioredoxin reductase (NADPH), EC 1.6.4.5, 1.8.1.9
   H+ + NADPH + Oxidized thioredoxin => NADP+ + Reduced thioredoxin  (cytosol)
   Genes: NP_415025.4 or NP_417077.1 or (NP_415408.1 and NP_417077.1) or (NP_415408.1 and NP_418228.2)
   KEGG R02016; MetaNetX MNXR104766

51. Crotonobetainyl-CoA: carnitine CoA transferase, EC 2.8.3.21
   L-Carnitine + Crotonobetainyl-CoA <=> L-Carnitinyl-CoA + Crotonobetaine  (cytosol)
   Genes: NP_414580.1
   Rhea 28526, 28527; KEGG R10643; MetaNetX MNXR96899

52. Carnityl-CoA dehydratse, EC 4.2.1.149
   L-Carnitinyl-CoA <=> Crotonobetainyl-CoA + H2O  (cytosol)
   Genes: NP_414578.2
   Rhea 28338, 28339; KEGG R10675; MetaNetX MNXR96900

Subsystem: Oxidative Phosphorylation